The Consensus Genome-Scale Metabolic Model of Yeast (hongzhonglu/digital_cell_course): Transport [c, g]
Organism: Saccharomyces cerevisiae S288C
14 reactions and 2 genes.

- GDP-alpha-D-mannose [cytoplasm] + GMP [Golgi] -> GDP-alpha-D-mannose [Golgi] + GMP [cytoplasm]. GDP-mannose antiport, encoded by VRG4 [YGL225W]. PMID 9395539. MetaNetX MNXR100090.
- GDP-alpha-D-mannose [cytoplasm] <-> GDP-alpha-D-mannose [Golgi]. GDP-alpha-D-mannose transport, encoded by VRG4 [YGL225W]. MetaNetX MNXR131177.
- GDP [Golgi] <-> GDP [cytoplasm]. GDP transport, no gene assigned. MetaNetX MNXR100096.
- H+ [cytoplasm] <-> H+ [Golgi]. H+ diffusion, no gene assigned. MetaNetX MNXR100765.
- H2O [cytoplasm] <-> H2O [Golgi]. water diffusion, no gene assigned. MetaNetX MNXR98641.
- ceramide backbone [Golgi] -> ceramide backbone [cytoplasm]. ceramide transport, no gene assigned. pseudo-reaction part of the SLIMEr formalism (PR #112); units in mg/gDWh
- inositol phosphomannosylinositol phosphoceramide backbone [Golgi] -> inositol phosphomannosylinositol phosphoceramide backbone [cytoplasm]. inositol phosphomannosylinositol phosphoceramide transport, no gene assigned. pseudo-reaction part of the SLIMEr formalism (PR #112); units in mg/gDWh
- inositol-P-ceramide backbone [Golgi] -> inositol-P-ceramide backbone [cytoplasm]. inositol-P-ceramide transport, no gene assigned. pseudo-reaction part of the SLIMEr formalism (PR #112); units in mg/gDWh
- mannosylinositol phosphorylceramide backbone [Golgi] -> mannosylinositol phosphorylceramide backbone [cytoplasm]. mannosylinositol phosphorylceramide transport, no gene assigned. pseudo-reaction part of the SLIMEr formalism (PR #112); units in mg/gDWh
- H2O [Golgi] + Ca(2+) [cytoplasm] + ATP [Golgi] -> H+ [Golgi] + phosphate [Golgi] + Ca(2+) [Golgi] + ADP [Golgi]. Calcium-transporting ATPase 2 (EC 3.6.3.8) (Golgi Ca(2+)-ATPase), encoded by PMR1 [YGL167C]. added after new annotation (PR #142)
- phosphate [cytoplasm] <-> phosphate [Golgi]. phosphate transport, no gene assigned. MetaNetX MNXR102871. added after Gapfilling (PR #185); rhea:32823; unknown transporter
- UDP [cytoplasm] <-> UDP [Golgi]. UDP transport, no gene assigned. MetaNetX MNXR105076. added after Gapfilling (PR #185); unknown transporter
- UMP [cytoplasm] <-> UMP [Golgi]. UMP transport, no gene assigned. MetaNetX MNXR105127. added after Gapfilling (PR #185); rhea:27926; unknown transporter
- UDP-N-acetyl-alpha-D-glucosamine [cytoplasm] <-> UDP-N-acetyl-alpha-D-glucosamine [Golgi]. UDP-N-acetyl-alpha-D-glucosamine transport, no gene assigned. MetaNetX MNXR105021. added after Gapfilling (PR #185); seed:rxn09342; unknown transporter